Pentose phosphate pathway in Helicobacter pylori 26695-1
Subsystem of 1391726.3 (emmamglass/PATHGENN), a genome-scale metabolic model of Helicobacter pylori 26695-1. It holds 14 reactions and 14 genes.
The model file names no subsystems; reactions are grouped by the subsystem or pathway that their identifiers have in BiGG, VMH, KEGG or MetaCyc, so a group may be only a fragment of its pathway.
The model names genes by KEGG entries, such as hpy:HP0574. These are probably homologs, not this organism's own genes.

reaction | equation | compartment | EC | gene rule | PMID
rxn38284_c: 5-phosphoribose isomerase | ribose-5-phosphate ⇌ D-Ribulose5-phosphate | cytosol | 5.3.1.6 | hpy:HP0574 | -
rxn38009_c: Phosphogluconate Dehydrogenase (Decarboxylating) | 6-Phospho-D-gluconate + NADP ⇌ NADPH + CO2 + D-Ribulose5-phosphate | cytosol | 1.1.1.351, 1.1.1.44 | snu:SPNA45_01674 | -
rxn28146_c: Erythrose-4-Phosphate Epimerase | D-Ribulose5-phosphate ⇌ D-Xylulose5-phosphate | cytosol | 5.1.3.1 | hpy:HP1386 | -
rxn34273_c: Transketolase | D-Xylulose5-phosphate + alpha-D-Ribose 5-phosphate ⇌ Glyceraldehyde3-phosphate + Sedoheptulose7-phosphate | cytosol | 2.2.1.1 | hpy:HP1088 | -
rxn33318_c: Transaldolase | Sedoheptulose7-phosphate + Glyceraldehyde3-phosphate ⇌ D-fructose-6-phosphate + D-Erythrose4-phosphate | cytosol | 2.2.1.2 | hpy:HP1495 | -
rxn27536_c: D-Fructose 6-phosphate:D-glyceraldehyde-3-phosphate glycolaldehyde transferase | D-Xylulose5-phosphate + D-Erythrose4-phosphate ⇌ Glyceraldehyde3-phosphate + 6-O-phosphonato-beta-D-fructofuranose | cytosol | 2.2.1.1 | hpy:HP1088 | -
rxn00784_c: 2-Deoxy-D-Ribose-5-Phosphate Acetaldehyde-Lyase (D-Glyceraldehyde-3-Phosphate-Forming) | deoxyribose-5-phosphate ⇌ Acetaldehyde + Glyceraldehyde3-phosphate | cytosol | 4.1.2.4 | tid:Thein_0176 | -
rxn03884_c: 2-Dehydro-3-Deoxy-D-Gluconate-6-Phosphate D-Glyceraldehyde-3-Phosphate-Lyase | 2-Keto-3-deoxy-6-phosphogluconate ⇌ Pyruvate + Glyceraldehyde3-phosphate | cytosol | 4.1.2.-, 4.1.2.14 | hpy:HP1099 | -
rxn38273_c: 5-phosphoribose pyrophosphorylase | ATP + ribose-5-phosphate ⇌ AMP + H+ + PRPP | cytosol | 2.7.6.1 | hpy:HP0742 | -
rxn34262_c: Phosphoglucomutase | Ribose 1-phosphate ⇌ alpha-D-Ribose 5-phosphate | cytosol | 5.4.2.2, 5.4.2.7 | stur:STURON_00823 or hpy:HP1179 or hpy:HP1275 | -
rxn38115_c: 6-phosphoglucose dehydrogenase | NADP + beta-D-Glucose 6-phosphate ⇌ NADPH + H+ + 6-phospho-D-glucono-1-5-lactone | cytosol | 1.1.1.49 | hpy:HP1101 | -
rxn19018_c: 6-Phosphogluconolactonase | 6-phospho-D-glucono-1-5-lactone + H2O ⇌ H+ + 6-Phospho-D-gluconate | cytosol | 3.1.1.31 | hpy:HP1102 | -
rxn15296_c: 6-Phospho-D-gluconate hydro-lyase(2-dehydro-3-deoxy-6-phospho-D-gluconate-forming) | 6-Phospho-D-gluconate → 2-Dehydro-3-deoxy-D-galactonate 6-phosphate + H2O | cytosol | 4.2.1.12 | hpy:HP1100 | -
rxn01986_c: 2-Deoxy-D-ribose 1-phosphate 1,5-phosphomutase | deoxyribose-1-phosphate ⇌ deoxyribose-5-phosphate | cytosol | 5.4.2.7 | hpy:HP1179 | -

Genes: hpy:HP0574, snu:SPNA45_01674, hpy:HP1495, tid:Thein_0176, hpy:HP1099, hpy:HP0742, hpy:HP1100, hpy:HP1102, hpy:HP1386, stur:STURON_00823, hpy:HP1179, hpy:HP1275, hpy:HP1101, hpy:HP1088